A KEGG organism pathway
Organism: Parageobacillus thermoglucosidasius DSM 2542 (Prokaryotes > Bacteria > Bacilli > Parageobacillus)
Genes are placed on KEGG's reference pathway by orthology. The organism may not use every step.

[Reaction sequence 1]
1) Propanoyl-CoA => (S)-Methylmalonyl-CoA. ATP + Propanoyl-CoA + HCO3- <=> ADP + Orthophosphate + (S)-Methylmalonyl-CoA (R01859, EC 6.4.1.3). Catalysed by propionyl-CoA carboxylase beta subunit: AOT13_16250.
2) (S)-Methylmalonyl-CoA <=> (R)-Methylmalonyl-CoA. (R)-Methylmalonyl-CoA <=> (S)-Methylmalonyl-CoA (R02765, EC 5.1.99.1). Catalysed by methylmalonyl-CoA/ethylmalonyl-CoA epimerase: AOT13_16255.
3) (R)-Methylmalonyl-CoA <=> Succinyl-CoA (R00833, EC 5.4.99.2). Catalysed by methylmalonyl-CoA mutase: AOT13_16295, AOT13_16300.

[Further reactions]
Propanoyl-CoA <=> Propenoyl-CoA. Electron-transferring flavoprotein + Propanoyl-CoA <=> Reduced electron-transferring flavoprotein + Propenoyl-CoA (R04432, EC 1.3.8.1). Catalysed by butyryl-CoA dehydrogenase: AOT13_03600.
Propenoyl-CoA <=> 3-Hydroxypropionyl-CoA. 3-Hydroxypropionyl-CoA <=> Propenoyl-CoA + H2O (R03045, EC 4.2.1.17). Catalysed by enoyl-CoA hydratase: AOT13_14935.
3-Oxopropanoate => Acetyl-CoA. 3-Oxopropanoate + CoA + NAD+ <=> Acetyl-CoA + CO2 + NADH + H+ (R00705, EC 1.2.1.18, 1.2.1.27). Catalysed by malonate-semialdehyde dehydrogenase (acetylating) / methylmalonate-semialdehyde dehydrogenase: AOT13_10105, AOT13_11145.
3-Oxopropanoate => Acetyl-CoA. 3-Oxopropanoate + CoA + NADP+ <=> Acetyl-CoA + CO2 + NADPH + H+ (R00706, EC 1.2.1.18). Catalysed by malonate-semialdehyde dehydrogenase (acetylating) / methylmalonate-semialdehyde dehydrogenase: AOT13_10105, AOT13_11145.
Oxaloacetate + Propanoyl-CoA <=> 2-Methylcitrate. 2-Methylcitrate + CoA <=> Propanoyl-CoA + Oxaloacetate + H2O (R00931, EC 2.3.3.5). Catalysed by 2-methylcitrate synthase: AOT13_18125.
(Z)-But-2-ene-1,2,3-tricarboxylate <=> (2S,3R)-3-Hydroxybutane-1,2,3-tricarboxylate. (2S,3R)-3-Hydroxybutane-1,2,3-tricarboxylate <=> (Z)-But-2-ene-1,2,3-tricarboxylate + H2O (R04425, EC 4.2.1.99). Catalysed by aconitate hydratase A / 2-methylisocitrate dehydratase: AOT13_09820.
(2S,3R)-3-Hydroxybutane-1,2,3-tricarboxylate <=> Succinate. (2S,3R)-3-Hydroxybutane-1,2,3-tricarboxylate <=> Pyruvate + Succinate (R00409, EC 4.1.3.30). Catalysed by isocitrate/methylisocitrate lyase: AOT13_06870.
Propanoyl-CoA <=> Propionyladenylate. Propionyladenylate + CoA <=> AMP + Propanoyl-CoA (R00926, EC 6.2.1.1). Catalysed by acetyl-CoA synthetase: AOT13_11030, AOT13_18235, AOT13_18290, AOT13_18345.
Propionyladenylate <=> Propanoate. ATP + Propanoate <=> Diphosphate + Propionyladenylate (R01354, EC 6.2.1.1). Catalysed by acetyl-CoA synthetase: AOT13_11030, AOT13_18235, AOT13_18290, AOT13_18345.
Propanoyl phosphate <=> Propanoyl-CoA. Propanoyl-CoA + Orthophosphate <=> Propanoyl phosphate + CoA (R00921, EC 2.3.1.8). Catalysed by phosphate acetyltransferase: eutD (AOT13_03490); putative phosphotransacetylase: AOT13_13060.
2-Oxobutanoate <=> Propanoyl-CoA. 2-Oxobutanoate + CoA <=> Propanoyl-CoA + Formate (R06987, EC 2.3.1.54). Catalysed by formate C-acetyltransferase: AOT13_03325.
Thiamin diphosphate + 2-Oxobutanoate => 2-(alpha-Hydroxypropyl)thiamine diphosphate. 2-Oxobutanoate + Thiamin diphosphate <=> 2-(alpha-Hydroxypropyl)thiamine diphosphate + CO2 (R10996, EC 1.2.4.4). Catalysed by 2-oxoisovalerate dehydrogenase E1 component subunit alpha: AOT13_14865, AOT13_16340; 2-oxoisovalerate dehydrogenase E1 component subunit beta: AOT13_14860, AOT13_16335.
2-(alpha-Hydroxypropyl)thiamine diphosphate + Enzyme N6-(lipoyl)lysine <=> Enzyme N6-(S-propyldihydrolipoyl)lysine + Thiamin diphosphate (R10997, EC 1.2.4.4). Catalysed by 2-oxoisovalerate dehydrogenase E1 component subunit alpha: AOT13_14865, AOT13_16340; 2-oxoisovalerate dehydrogenase E1 component subunit beta: AOT13_14860, AOT13_16335.
Enzyme N6-(S-propyldihydrolipoyl)lysine => Enzyme N6-(dihydrolipoyl)lysine + Propanoyl-CoA. Propanoyl-CoA + Enzyme N6-(dihydrolipoyl)lysine <=> CoA + Enzyme N6-(S-propyldihydrolipoyl)lysine (R10998, EC 2.3.1.168). Catalysed by 2-oxoisovalerate dehydrogenase E2 component (dihydrolipoyl transacylase): AOT13_14855, AOT13_16330.
Enzyme N6-(dihydrolipoyl)lysine => Enzyme N6-(lipoyl)lysine. Enzyme N6-(dihydrolipoyl)lysine + NAD+ <=> Enzyme N6-(lipoyl)lysine + NADH + H+ (R07618, EC 1.8.1.4). Catalysed by dihydrolipoyl dehydrogenase: AOT13_08295, AOT13_14850, AOT13_16345.
Propanoate <=> Propanoyl phosphate. ATP + Propanoate <=> ADP + Propanoyl phosphate (R01353, EC 2.7.2.1). Catalysed by acetate kinase: AOT13_18250.
beta-Alanine <=> 3-Oxopropanoate. beta-Alanine + 2-Oxoglutarate <=> 3-Oxopropanoate + L-Glutamate (R00908, EC 2.6.1.19). Catalysed by 4-aminobutyrate aminotransferase: AOT13_11330; 4-aminobutyrate aminotransferase / (S)-3-amino-2-methylpropionate transaminase / 5-aminovalerate transaminase: AOT13_11320.
Acetyl-CoA => Malonyl-CoA. ATP + Acetyl-CoA + HCO3- <=> ADP + Orthophosphate + Malonyl-CoA (R00742, EC 6.4.1.2). Catalysed by acetyl-CoA carboxylase, biotin carboxylase subunit: AOT13_13880, AOT13_16470; acetyl-CoA carboxylase carboxyl transferase subunit alpha: AOT13_18155; acetyl-CoA carboxylase carboxyl transferase subunit beta: AOT13_18160; acetyl-CoA carboxylase biotin carboxyl carrier protein: AOT13_16475.
(S)-Methylmalonate semialdehyde => Propanoyl-CoA. (S)-Methylmalonate semialdehyde + CoA + NAD+ <=> Propanoyl-CoA + CO2 + NADH + H+ (R00935, EC 1.2.1.27). Catalysed by malonate-semialdehyde dehydrogenase (acetylating) / methylmalonate-semialdehyde dehydrogenase: AOT13_10105, AOT13_11145.
Succinate <=> Succinyl-CoA. ATP + Succinate + CoA <=> ADP + Orthophosphate + Succinyl-CoA (R00405, EC 6.2.1.5). Catalysed by succinyl-CoA synthetase alpha subunit: AOT13_09020; succinyl-CoA synthetase beta subunit: sucC (AOT13_09015).
2-Hydroxybutanoic acid <=> 2-Oxobutanoate. 2-Hydroxybutanoic acid + NAD+ <=> 2-Oxobutanoate + NADH + H+ (R01000, EC 1.1.1.27). Catalysed by L-lactate dehydrogenase: AOT13_05975.
Glycerone phosphate => Methylglyoxal. Glycerone phosphate <=> Methylglyoxal + Orthophosphate (R01016, EC 4.2.3.3). Catalysed by methylglyoxal synthase: AOT13_15470.
Hydroxyacetone => Propane-1,2-diol. Propane-1,2-diol + NAD+ <=> Hydroxyacetone + NADH + H+ (R10717, EC 1.1.1.6). Catalysed by glycerol dehydrogenase: gldA (AOT13_07740).
(S)-Lactaldehyde <=> Methylglyoxal. (S)-Lactaldehyde + NADP+ <=> Methylglyoxal + NADPH + H+ (R02260, EC 1.1.1.283). Catalysed by methylglyoxal/glyoxal reductase: AOT13_06310.
(S)-Lactaldehyde <=> Methylglyoxal. (S)-Lactaldehyde + NAD+ <=> Methylglyoxal + NADH + H+ (R10715, EC 1.1.1.6). Catalysed by glycerol dehydrogenase: gldA.
Propane-1,2-diol => Propanal. Propane-1,2-diol <=> Propanal + H2O (R02376, EC 4.2.1.28). Catalysed by propanediol dehydratase large subunit: pduC (AOT13_13095); propanediol dehydratase medium subunit: pduD (AOT13_13090); propanediol dehydratase small subunit: pduE (AOT13_13085).
Propanal => Propanoyl-CoA. Propanal + NAD+ + CoA <=> Propanoyl-CoA + NADH + H+ (R09097, EC 1.2.1.87). Catalysed by propionaldehyde dehydrogenase: AOT13_13035.

Name of this pathway: Propanoate metabolism - Parageobacillus thermoglucosidasius DSM 2542
KEGG pathway ptl00640
Class: Metabolism > Carbohydrate metabolism
